One subsystem of KBase model GCF_000023885.1, a genome-scale metabolic model of Slackia heliotrinireducens DSM 20476: 9 reactions and 5 genes.
The model file names no subsystems; reactions are grouped by the subsystem or pathway that their identifiers have in BiGG, VMH, KEGG or MetaCyc, so a group may be only a fragment of its pathway.

1. D-ribulose 5-phosphate formate-lyase (L-3,4-dihydroxybutan-2-one 4-phosphate-forming), EC 4.1.99.12
   D-Ribulose5-phosphate → Formate + H+ + 3-4-dihydroxy-2-butanone4-phosphate  (cytosol)
   Genes: SHEL_RS03470

2. 5-amino-6-(D-ribitylamino)uracil butanedionetransferase, EC 2.5.1.78
   4--1-D-Ribitylamino-5-aminouracil + 3-4-dihydroxy-2-butanone4-phosphate ⇌ 2 H2O + Phosphate + H+ + 6-7-Dimethyl-8--1-D-ribityllumazine  (cytosol)
   Genes: SHEL_RS03475

3. 6,7-Dimethyl-8-(1-D-ribityl)lumazine:6,7-dimethyl-8-(1-D-ribityl)lumazine 2,3-butanediyltransferase, EC 2.5.1.9
   H+ + 2 6-7-Dimethyl-8--1-D-ribityllumazine → Riboflavin + 4--1-D-Ribitylamino-5-aminouracil  (cytosol)
   Genes: SHEL_RS03465

4. ATP:riboflavin 5'-phosphotransferase, EC 2.7.1.26
   ATP + Riboflavin ⇌ ADP + FMN + H+  (cytosol)
   Genes: SHEL_RS04605

5. ATP:FMN adenylyltransferase, EC 2.7.7.2
   ATP + FMN → PPi + FAD  (cytosol)
   Genes: SHEL_RS04605

6. GTP 7,8-8,9-dihydrolase (diphosphate-forming), EC 3.5.4.25
   3 H2O + GTP → PPi + Formate + 3 H+ + 2,5-Diamino-6-(5'-phosphoribosylamino)-4-pyrimidineone  (cytosol)
   Genes: SHEL_RS03470

7. 2,5-Diamino-6-hydroxy-4-(5-phosphoribosylamino)-pyrimidine 2-aminohydrolase, EC 3.5.4.26
   H2O + H+ + 2,5-Diamino-6-(5'-phosphoribosylamino)-4-pyrimidineone → NH3 + 5-Amino-6--5-phosphoribosylaminouracil  (cytosol)
   Genes: SHEL_RS03460

8. 5-amino-6-(5-phosphoribitylamino)uracil:NADP+ 1'-oxidoreductase, EC 1.1.1.193
   NADP + 5-Amino-6--5-phosphoribitylaminouracil ⇌ NADPH + H+ + 5-Amino-6--5-phosphoribosylaminouracil  (cytosol)
   Genes: SHEL_RS03460

9. pyrimidine phosphatase, EC 3.1.3.-, 3.1.3.104
   H2O + 5-Amino-6--5-phosphoribitylaminouracil → Phosphate + 4--1-D-Ribitylamino-5-aminouracil  (cytosol)

Subsystem: Riboflavin metabolism